Opitutus_sp_GAS368 (AuReMe/HoloInteract), a genome-scale metabolic model of Opitutus sp. GAS368: subsystems with one or two reactions (part 4 of 4)

- ATP + 2-methylbutanoate + CoA -> diphosphate + AMP + (2S)-2-methylbutanoyl-CoA in the cytosol. acetate--CoA ligase, encoded by (BLU29_RS16785) or (BLU29_RS14835).
Subsystem: adlupulone and adhumulone biosynthesis

- a thiocarboxylated [SAMP] C-terminal glycine + a uridine34 in tRNA + ATP + H2O -> a [SAMP] C-terminal glycine + a 2-thiouridine34 in tRNA + AMP + diphosphate + 2 H+ in the cytosol. tRNA 2-thiouridine(34) synthase MnmA, encoded by BLU29_RS01230.
Subsystem: protein SAMPylation and SAMP-mediated thiolation

- a [SoxY protein]-S-disulfanyl-L-cysteine + 3 H2O + 6 an oxidized c-type cytochrome -> a [SoxY protein]-S-sulfosulfanyl-L-cysteine + 6 a reduced c-type cytochrome + 6 H+ in the cytosol. cytochrome c, encoded by (BLU29_RS18150) or (BLU29_RS11815) or (BLU29_RS11840) or (BLU29_RS14185) or (BLU29_RS12205) or (BLU29_RS14140) or (BLU29_RS01880).
Subsystem: thiosulfate oxidation III (multienzyme complex)

- 2 cob(II)alamin-[corrinoid adenosyltranferase] + a [reduced flavoprotein] -> 2 H+ + 2 cob(I)alamin-[corrinoid adenosyltranferase] + an [oxidized flavoprotein] in the cytosol. RXN-19334, no gene assigned.
Subsystem: cobalamin salvage (eukaryotic)

- 2 cob(II)alamin-[corrinoid adenosyltranferase] + a [reduced flavoprotein] -> 2 H+ + 2 cob(I)alamin-[corrinoid adenosyltranferase] + an [oxidized flavoprotein] in the cytosol. RXN-19334, no gene assigned.
- 2 cob(I)alamin + an [oxidized flavoprotein] + 2 H+ -> 2 cob(II)alamin + a [reduced flavoprotein] in the cytosol. RXN-19341, no gene assigned.
Subsystem: adenosylcobalamin salvage from cobalamin

- a [reduced flavoprotein] + 2 [corrinoid adenosyltranferase]-cob(II)inamide -> an [oxidized flavoprotein] + 2 H+ + 2 [corrinoid adenosyltranferase]-cob(I)inamide in the cytosol. RXN-19338, no gene assigned.
Subsystem: adenosylcobinamide-GDP salvage from cobinamide I

- a [reduced flavoprotein] + 2 [corrinoid adenosyltranferase]-cob(II)inamide -> an [oxidized flavoprotein] + 2 H+ + 2 [corrinoid adenosyltranferase]-cob(I)inamide in the cytosol. RXN-19338, no gene assigned.
Subsystem: adenosylcobinamideGDP salvage from cobinamide II

- an apo-[aryl-carrier protein] + CoA -> adenosine 3',5'-bisphosphate + a holo-[aryl-carrier protein] + H+ in the cytosol. holo-[acyl-carrier-protein] synthase, encoded by (BLU29_RS03985) or (BLU29_RS13965).
Subsystem: petrobactin biosynthesis

- geranylgeranyl diphosphate + 1,4-dihydroxy-2-naphthoate + H+ -> CO2 + demethylmenaquinol-4 + diphosphate in the cytosol. 1,4-dihydroxy-2-naphthoate polyprenyltransferase, encoded by BLU29_RS17310.
Subsystem: demethylmenaquinol-4 biosynthesis

- L-glutamate + (S)-2-aminobutanoate + ATP -> γ-L-glutamyl-(S)-2-aminobutanoate + ADP + phosphate + H+ in the cytosol. glutamate-cysteine ligase, encoded by BLU29_RS07585.
Subsystem: ophthalmate biosynthesis

- malonyl-CoA + a holo [BryU acyl-carrier protein] -> CoA + a malonyl-[BryU acyl-carrier protein] in the cytosol. ACP S-malonyltransferase, encoded by BLU29_RS16190.
- malonyl-CoA + a holo [BryP acyl-carrier protein] -> a malonyl-[BryP acyl-carrier protein] + CoA in the cytosol. ACP S-malonyltransferase, encoded by BLU29_RS16190.
Subsystem: bryostatin biosynthesis

- malonyl-CoA + a holo [PedD acyl-carrier protein] -> CoA + a malonyl-[PedD acyl-carrier protein] in the cytosol. ACP S-malonyltransferase, encoded by BLU29_RS16190.
- malonyl-CoA + a holo [PedN acyl-carrier protein] -> CoA + a malonyl[PedN acyl-carrier protein] in the cytosol. ACP S-malonyltransferase, encoded by BLU29_RS16190.
Subsystem: pederin biosynthesis

- arsenous acid + 3 glutathione -> arsenic triglutathione + 3 H2O in the cytosol. RXN-21019, no gene assigned.
Subsystem: arsenic detoxification (mammals)

- arsenous acid + 3 glutathione -> arsenic triglutathione + 3 H2O in the cytosol. RXN-21019, no gene assigned.
Subsystem: arsenite methylation (bacterial)

- dioxygen [cytosol] + 4 a reduced cytochrome c6 [cytosol] + 8 H+ [cytosol] -> 4 H+ [extracellular] + 4 an oxidized cytochrome c6 [cytosol] + 2 H2O [cytosol]. cytochrome-c oxidase, encoded by (BLU29_RS03655) or (BLU29_RS11830) or (BLU29_RS02590) or (BLU29_RS02585).
- succinate [extracellular] + a plastoquinone [cytosol] -> fumarate [extracellular] + a plastoquinol [cytosol]. succinate dehydrogenase cytochrome b subunit, encoded by BLU29_RS05745.
Subsystem: succinate to chytochrome c oxidase via cytochrome c6

- bis(tungstenpterin) cofactor + 2 GTP + 2 H+ -> bis(guanylyl tungstenpterin) cofactor + 2 diphosphate in the cytosol. molybdenum cofactor guanylyltransferase, encoded by (BLU29_RS10385) or (BLU29_RS00815).
Subsystem: bis(guanylyl tungstenpterin) cofactor biosynthesis

- L-cysteine + a [cytidylyl molybdenum cofactor chaperone]-cytidylyl molybdenum cofactor + a reduced two electron carrier -> L-alanine + a [cytidylyl molybdenum cofactor chaperone]-cytidylyl molybdenum cofactor (sulfo-dioxo) + H2O + an oxidized electron carrier in the cytosol. cysteine desulfurase, encoded by BLU29_RS09570.
Subsystem: cytidylyl molybdenum cofactor sulfurylation

- L-cysteine + a [bis(guanylyl molybdopterin) cofactor chaperone]-L-cysteine -> L-alanine + a [bis(guanylyl molybdopterin) cofactor chaperone]-S-sulfanyl-L-cysteine in the cytosol. cysteine desulfurase, encoded by BLU29_RS09570.
Subsystem: bis(guanylyl molybdopterin) cofactor sulfurylation

- N-β-aspartyl-L-arginine + H2O -> L-aspartate + L-arginine in the cytosol. isoaspartyl peptidase/L-asparaginase, encoded by BLU29_RS16395.
Subsystem: cyanophycin metabolism

- 2-amino-2'-deoxy-N6-[(2S)-succino]adenylate -> dZMP + fumarate in the cytosol. adenylosuccinate lyase, encoded by BLU29_RS07690.
- ATP + dZMP -> dZDP + ADP in the cytosol. guanylate kinase, encoded by BLU29_RS07235.
Subsystem: dZTP biosynthesis

- L-cysteine + fumarate -> S-(2-succinyl)-L-cysteine in the cytosol. RXN-22606, no gene assigned.
Subsystem: S-(2-succinyl)-L-cysteine degradation

- crotonate + a soluble [acyl-carrier protein] + ATP -> a crotonyl-[acp] + AMP + diphosphate in the cytosol. medium-chain fatty acid-CoA ligase, encoded by BLU29_RS07125.
- (3R)-3-isocyanylbutanoate + a soluble [acyl-carrier protein] + ATP -> a (3R)-3-isocyanylbutanoyl-[acp] + AMP + diphosphate in the cytosol. medium-chain fatty acid-CoA ligase, encoded by BLU29_RS07125.
Subsystem: (3R)-N-[(2S)-1-hydroxy-6-[(3R)-3-isocyanobutanamido]hexan-2-yl]-3-isocyanobutanamide biosynthesis

- 3-oxopropanoate + CoA + NAD+ -> acetyl-CoA + CO2 + NADH in the cytosol. malonate-semialdehyde dehydrogenase (acetylating, NAD+), encoded by (BLU29_RS10415) or (BLU29_RS09555).
Subsystem: beta-alanine degradation II

- 3-oxopropanoate + CoA + NAD+ -> acetyl-CoA + CO2 + NADH in the cytosol. malonate-semialdehyde dehydrogenase (acetylating, NAD+), encoded by (BLU29_RS10415) or (BLU29_RS09555).
Subsystem: propanoyl-CoA degradation II

- 3-oxopropanoate + CoA + NAD+ -> acetyl-CoA + CO2 + NADH in the cytosol. malonate-semialdehyde dehydrogenase (acetylating, NAD+), encoded by (BLU29_RS10415) or (BLU29_RS09555).
Subsystem: beta-alanine degradation I

- L-malic semialdehyde + NADP+ + H2O -> (S)-malate + NADPH + 2 H+ in the cytosol. aldehyde dehydrogenase (NADP(+)), encoded by BLU29_RS00635.
Subsystem: L-carnitine degradation III

- 1D-myo-inositol 2-monophosphate + H2O -> myo-inositol + phosphate in the cytosol. inositol monophosphatase, encoded by (BLU29_RS16100) or (BLU29_RS05625).
- H2O + 1D-myo-inositol 1-monophosphate -> myo-inositol + phosphate in the cytosol. inositol monophosphatase, encoded by (BLU29_RS16100) or (BLU29_RS05625).
Subsystem: phytate degradation I

- H+ + β-L-arabinose 1-phosphate + UTP <-> UDP-β-L-arabinopyranose + diphosphate in the cytosol. sugar phosphate nucleotidyltransferase, encoded by BLU29_RS18560.
Subsystem: UDP-beta-L-arabinose biosynthesis II (from beta-L-arabinose)

- (+)-7-epi-jasmonate <-> (-)-jasmonate in the cytosol. RXN-745, no gene assigned.
Subsystem: jasmonic acid biosynthesis

- GMP + H2O -> guanosine + phosphate in the cytosol. 5'/3'-nucleotidase SurE, encoded by BLU29_RS11025.
- xanthine + NAD+ + H2O <-> urate + NADH + H+ in the cytosol. xanthine dehydrogenase molybdopterin binding subunit, encoded by (BLU29_RS10100) or (BLU29_RS10090).
Subsystem: guanosine nucleotides degradation I

- GMP + H2O -> guanosine + phosphate in the cytosol. 5'/3'-nucleotidase SurE, encoded by BLU29_RS11025.
- xanthine + NAD+ + H2O <-> urate + NADH + H+ in the cytosol. xanthine dehydrogenase molybdopterin binding subunit, encoded by (BLU29_RS10100) or (BLU29_RS10090).
Subsystem: guanosine nucleotides degradation II

- UDP-α-D-glucose + a glucosylated glycogenin -> a glucosylated glycogenin + UDP in the cytosol. glycogen (starch) synthase, encoded by (BLU29_RS09225) or (BLU29_RS16895).
- a glucosylated glycogenin -> a glycogen in the cytosol. 1,4-alpha-glucan branching protein GlgB, encoded by BLU29_RS15705.
Subsystem: glycogen biosynthesis II (from UDP-D-Glucose)

- a CDP-diacylglycerol + a phosphatidylglycerol -> a cardiolipin + CMP + H+ in the cytosol. cardiolipin synthase, encoded by (BLU29_RS09780) or (BLU29_RS17695).
Subsystem: cardiolipin and phosphatidylethanolamine biosynthesis (Xanthomonas)

- H+ + molybdopterin + ATP -> molybdopterin adenine dinucleotide + diphosphate in the cytosol. molybdopterin adenylyltransferase, encoded by BLU29_RS10650.
Subsystem: bis(tungstenpterin) cofactor biosynthesis

- H+ + molybdopterin + ATP -> molybdopterin adenine dinucleotide + diphosphate in the cytosol. molybdopterin adenylyltransferase, encoded by BLU29_RS10650.
- molybdopterin adenine dinucleotide + molybdate + H+ -> MoO2-molybdopterin cofactor + AMP + H2O in the cytosol. molybdopterin molybdotransferase MoeA, encoded by BLU29_RS10660.
Subsystem: molybdenum cofactor biosynthesis

- 2-aminoprop-2-enoate + H2O -> pyruvate + ammonium in the cytosol. 2-Aminoacrylate aminohydrolase, no gene assigned.
Subsystem: (Z)-phenylmethanethial S-oxide biosynthesis

- 2-aminoprop-2-enoate + H2O -> pyruvate + ammonium in the cytosol. 2-Aminoacrylate aminohydrolase, no gene assigned.
Subsystem: propanethial S-oxide biosynthesis

- 2-aminoprop-2-enoate + H2O -> pyruvate + ammonium in the cytosol. 2-Aminoacrylate aminohydrolase, no gene assigned.
Subsystem: methiin metabolism

- 2-aminoprop-2-enoate + H2O -> pyruvate + ammonium in the cytosol. 2-Aminoacrylate aminohydrolase, no gene assigned.
Subsystem: ethiin metabolism

- 2-aminoprop-2-enoate + H2O -> pyruvate + ammonium in the cytosol. 2-Aminoacrylate aminohydrolase, no gene assigned.
Subsystem: alliin metabolism

- γ-glutamyl-isopropylamide + dioxygen + NAD(P)H + H+ -> N-(γ-L-glutamyl)-L-alaninol + H2O + NAD(P)+ in the cytosol. ferredoxin, encoded by BLU29_RS13025.
Subsystem: isopropylamine degradation

- UDP-N-acetyl-α-D-muramoyl-L-alanyl-γ-D-glutamyl-L-lysyl-D-alanyl-D-alanine + di-trans,octa-cis-undecaprenyl phosphate <-> Und-PP-Mur2Ac-L-Ala-γ-D-Glu-L-Lys-D-Ala-D-Ala + UMP in the cytosol. phospho-N-acetylmuramoyl-pentapeptide- transferase, encoded by BLU29_RS01335.
- Und-PP-Mur2Ac-L-Ala-γ-D-Glu-L-Lys-D-Ala-D-Ala + UDP-N-acetyl-α-D-glucosamine -> H+ + Und-PP-β-D-GlcNAc-(1->4)-MurNAc-L-Ala-γ-D-Glu-L-Lys-D-Ala-D-Ala + UDP in the cytosol. UDP-N-acetylglucosamine--N-acetylmuramyl- (pentapeptide) pyrophosphoryl-undecaprenol N-acetylglucosamine transferase, encoded by BLU29_RS01315.
Subsystem: peptidoglycan biosynthesis II (staphylococci)

- UDP-N-acetyl-α-D-muramoyl-L-alanyl-γ-D-glutamyl-L-lysyl-D-alanyl-D-alanine + di-trans,octa-cis-undecaprenyl phosphate <-> Und-PP-Mur2Ac-L-Ala-γ-D-Glu-L-Lys-D-Ala-D-Ala + UMP in the cytosol. phospho-N-acetylmuramoyl-pentapeptide- transferase, encoded by BLU29_RS01335.
- Und-PP-Mur2Ac-L-Ala-γ-D-Glu-L-Lys-D-Ala-D-Ala + UDP-N-acetyl-α-D-glucosamine -> H+ + Und-PP-β-D-GlcNAc-(1->4)-MurNAc-L-Ala-γ-D-Glu-L-Lys-D-Ala-D-Ala + UDP in the cytosol. UDP-N-acetylglucosamine--N-acetylmuramyl- (pentapeptide) pyrophosphoryl-undecaprenol N-acetylglucosamine transferase, encoded by BLU29_RS01315.
Subsystem: peptidoglycan biosynthesis IV (Enterococcus faecium)

- (2E,6E)-farnesyl diphosphate + 8 3-methylbut-3-en-1-yl diphosphate -> di-trans,octa-cis-undecaprenyl diphosphate + 8 diphosphate in the cytosol. isoprenyl transferase, encoded by BLU29_RS13520.
- di-trans,octa-cis-undecaprenyl diphosphate + H2O -> H+ + di-trans,octa-cis-undecaprenyl phosphate + phosphate in the cytosol. undecaprenyl-diphosphate phosphatase, encoded by (BLU29_RS15615) or (BLU29_RS08440).
Subsystem: di-trans,poly-cis-undecaprenyl phosphate biosynthesis

- H+ + all-trans-heptaprenyl diphosphate + 1,4-dihydroxy-2-naphthoate -> demethylmenaquinol-7 + diphosphate + CO2 in the cytosol. 1,4-dihydroxy-2-naphthoate polyprenyltransferase, encoded by BLU29_RS17310.
Subsystem: menaquinol-7 biosynthesis

- all-trans-nonaprenyl diphosphate + 1,4-dihydroxy-2-naphthoate + H+ -> CO2 + demethylmenaquinol-9 + diphosphate in the cytosol. 1,4-dihydroxy-2-naphthoate polyprenyltransferase, encoded by BLU29_RS17310.
Subsystem: demethylmenaquinol-9 biosynthesis

- H+ + all-trans-hexaprenyl diphosphate + 1,4-dihydroxy-2-naphthoate -> demethylmenaquinol-6 + diphosphate + CO2 in the cytosol. 1,4-dihydroxy-2-naphthoate polyprenyltransferase, encoded by BLU29_RS17310.
Subsystem: demethylmenaquinol-6 biosynthesis I

- all-trans-decaprenyl diphosphate + 1,4-dihydroxy-2-naphthoate + H+ -> demethylmenaquinol-10 + diphosphate + CO2 in the cytosol. 1,4-dihydroxy-2-naphthoate polyprenyltransferase, encoded by BLU29_RS17310.
Subsystem: menaquinol-10 biosynthesis

- all-trans-undecaprenyl diphosphate + 1,4-dihydroxy-2-naphthoate + H+ -> demethylmenaquinol-11 + diphosphate + CO2 in the cytosol. 1,4-dihydroxy-2-naphthoate polyprenyltransferase, encoded by BLU29_RS17310.
Subsystem: menaquinol-11 biosynthesis

- all-trans-dodecaprenyl diphosphate + 1,4-dihydroxy-2-naphthoate + H+ -> demethylmenaquinol-12 + diphosphate + CO2 in the cytosol. 1,4-dihydroxy-2-naphthoate polyprenyltransferase, encoded by BLU29_RS17310.
Subsystem: menaquinol-12 biosynthesis

- all-trans-tridecaprenyl diphosphate + 1,4-dihydroxy-2-naphthoate + H+ -> demethylmenaquinol-13 + diphosphate + CO2 in the cytosol. 1,4-dihydroxy-2-naphthoate polyprenyltransferase, encoded by BLU29_RS17310.
Subsystem: menaquinol-13 biosynthesis

- 4-(methylsulfanyl)-2-oxobutanoate + NADPH + H+ -> (2R)-2-hydroxy-4-(methylsulfanyl)butanoate + NADP+ in the cytosol. C-terminal binding protein, encoded by (BLU29_RS14920) or (BLU29_RS06670) or (BLU29_RS05490).
Subsystem: dimethylsulfoniopropanoate biosynthesis III (algae and phytoplankton)

- arsenate + glutathione + a reduced glutaredoxin + 2 H+ -> arsenous acid + a [glutaredoxin]-glutathione disulfide + H2O in the cytosol. arsenate reductase ArsC, encoded by BLU29_RS05570.
Subsystem: arsenic detoxification (plants)

- arsenate + glutathione + a reduced glutaredoxin + 2 H+ -> arsenous acid + a [glutaredoxin]-glutathione disulfide + H2O in the cytosol. arsenate reductase ArsC, encoded by BLU29_RS05570.
Subsystem: arsenate detoxification III

- a [pyruvate dehydrogenase E2 protein] N6-dihydrolipoyl-L-lysine + NAD+ -> a [pyruvate dehydrogenase E2 protein] N6-lipoyl-L-lysine + NADH + H+ in the cytosol. dihydrolipoyl dehydrogenase, encoded by (BLU29_RS02180) or (BLU29_RS01130).
- pyruvate + a [pyruvate dehydrogenase E2 protein] N6-lipoyl-L-lysine + H+ -> a [pyruvate dehydrogenase E2 protein] N6-S-acetyldihydrolipoyl-L-lysine + CO2 in the cytosol. pyruvate dehydrogenase (acetyl-transferring), encoded by BLU29_RS15045.
Subsystem: pyruvate decarboxylation to acetyl CoA

- a tRNAsec + ATP + L-serine -> an L-seryl-[tRNAsec] + diphosphate + AMP in the cytosol. serine--tRNA ligase, encoded by BLU29_RS00995.
Subsystem: L-selenocysteine biosynthesis II (archaea and eukaryotes)

- a tRNAsec + ATP + L-serine -> an L-seryl-[tRNAsec] + diphosphate + AMP in the cytosol. serine--tRNA ligase, encoded by BLU29_RS00995.
Subsystem: L-selenocysteine biosynthesis I (bacteria)

- MoO2-molybdopterin cofactor + GTP + H+ -> guanylyl molybdenum cofactor + diphosphate in the cytosol. molybdenum cofactor guanylyltransferase, encoded by (BLU29_RS10385) or (BLU29_RS00815).
Subsystem: guanylyl molybdenum cofactor biosynthesis

- acetaldehyde + NADP+ + H2O -> acetate + NADPH + 2 H+ in the cytosol. aldehyde dehydrogenase (NADP(+)), encoded by BLU29_RS00635.
Subsystem: pyruvate fermentation to acetate VIII

- H2 + an oxidized electron carrier <-> a reduced two electron carrier in the cytosol. hydrogenase small subunit, encoded by (BLU29_RS14250) or (BLU29_RS14240).
Subsystem: hydrogen oxidation I (aerobic)

- ATP + 1,6-anhydro-N-acetyl-β-muramate + H2O -> N-acetyl-D-muramate 6-phosphate + ADP + H+ in the cytosol. anhydro-N-acetylmuramic acid kinase, encoded by BLU29_RS12365.
- GlcNAc-1,6-anhMurNAc-L-Ala-γ-D-Glu-DAP-D-Ala + H2O -> N-acetyl-β-D-glucosamine-1,6-anhydro-N-acetyl-β-D-muramate + L-alanyl-γ-D-glutamyl-meso-2,6-diaminopimeloyl-D-alanine in the cytosol. N-acetylmuramoyl-L-alanine amidase, encoded by (BLU29_RS12390) or (BLU29_RS10020).
Subsystem: peptidoglycan recycling II

- acetyl-CoA + a [carboxyl-carrier protein dimer]-N6-carboxybiotinyl-L-lysine -> malonyl-CoA + a [biotin carboxyl-carrier-protein dimer]-N6-biotinyl-L-lysine in the cytosol. acetyl-CoA carboxylase, carboxyltransferase subunit beta, encoded by BLU29_RS14315.
Subsystem: candicidin biosynthesis

- carbamate + 2 H+ -> CO2 + ammonium in the cytosol. cyanase, no gene assigned.
Subsystem: allantoin degradation IV (anaerobic)

- carbamate + 2 H+ -> CO2 + ammonium in the cytosol. cyanase, no gene assigned.
Subsystem: cyanuric acid degradation II

- carbamate + 2 H+ -> CO2 + ammonium in the cytosol. cyanase, no gene assigned.
- hydrogencarbonate + H+ <-> CO2 + H2O in the cytosol. carbonate dehydratase, encoded by BLU29_RS01460.
Subsystem: cyanate degradation

- carbamate + 2 H+ -> CO2 + ammonium in the cytosol. cyanase, no gene assigned.
Subsystem: cyanuric acid degradation I

- carbamate + 2 H+ -> CO2 + ammonium in the cytosol. cyanase, no gene assigned.
Subsystem: uracil degradation III

- carbamate + 2 H+ -> CO2 + ammonium in the cytosol. cyanase, no gene assigned.
Subsystem: urea degradation I

- a menaquinone [cytosol] + 2 H+ [cytosol] + H2 [extracellular] <-> a menaquinol [cytosol] + 2 H+ [extracellular]. hydrogen:menaquinone oxidoreductase, encoded by BLU29_RS14245.
Subsystem: hydrogen to trimethylamine N-oxide electron transfer

- α-L-fucopyranose <-> β-L-fucopyranose in the cytosol. RXN0-5298, no gene assigned.
Subsystem: L-fucose degradation II

- a ubiquinone + NADH + H+ -> a ubiquinol + NAD+ in the cytosol. NADH dehydrogenase (ubiquinone), encoded by (BLU29_RS09865) or (BLU29_RS09845) or (BLU29_RS09885) or (BLU29_RS09820) or (BLU29_RS09870).
Subsystem: NADH to cytochrome bo oxidase electron transfer II

- a ubiquinone + NADH + H+ -> a ubiquinol + NAD+ in the cytosol. NADH dehydrogenase (ubiquinone), encoded by (BLU29_RS09865) or (BLU29_RS09845) or (BLU29_RS09885) or (BLU29_RS09820) or (BLU29_RS09870).
Subsystem: nitrate reduction VIIIb (dissimilatory)

- a ubiquinone + NADH + H+ -> a ubiquinol + NAD+ in the cytosol. NADH dehydrogenase (ubiquinone), encoded by (BLU29_RS09865) or (BLU29_RS09845) or (BLU29_RS09885) or (BLU29_RS09820) or (BLU29_RS09870).
Subsystem: NADH to cytochrome bd oxidase electron transfer II

- (S)-2-hydroxyglutarate + dioxygen -> 2-oxoglutarate + hydrogen peroxide in the cytosol. L-2-hydroxyglutarate oxidase, encoded by (BLU29_RS11655) or (BLU29_RS14970).
Subsystem: glutarate degradation

- D-ribofuranose 5-phosphate + uracil <-> H2O + pseudouridine 5'-phosphate in the cytosol. pseudouridylate synthase, encoded by BLU29_RS13215.
Subsystem: pseudouridine degradation

- prenyl diphosphate + an adenosine37 in tRNA -> N6-(3-methylbut-2-en-1-yl)-adenosine37 in tRNA + diphosphate in the cytosol. tRNA (adenosine(37)-N6)-dimethylallyltransferase MiaA, encoded by BLU29_RS01555.
Subsystem: cis-zeatin biosynthesis

- 5'-deoxyadenosine + H2O -> 5-deoxy-D-ribose + adenine in the cytosol. 5'-methylthioadenosine/S-adenosylhomocysteine nucleosidase, encoded by BLU29_RS10985.
Subsystem: 5'-deoxyadenosine degradation II

- a uridine34 in tRNA + GTP + a 5,10-methylenetetrahydrofolate + an oxidized electron carrier + glycine + H2O -> a 5-carboxymethylaminomethyluridine34 in tRNA + GDP + phosphate + a 7,8-dihydrofolate + 2 H+ + a reduced two electron carrier in the cytosol. tRNA uridine-5-carboxymethylaminomethyl(34) synthesis GTPase MnmE, encoded by (BLU29_RS07000) or (BLU29_RS06995).
Subsystem: tRNA-uridine 2-thiolation (yeast mitochondria)

- aceneuramate -> N-Acetyl-D-mannosamine + pyruvate in the cytosol. dihydrodipicolinate synthase family protein, encoded by (BLU29_RS00640) or (BLU29_RS14865) or (BLU29_RS14900).
Subsystem: N-acetylneuraminate and N-acetylmannosamine degradation I

- aceneuramate -> N-Acetyl-D-mannosamine + pyruvate in the cytosol. dihydrodipicolinate synthase family protein, encoded by (BLU29_RS00640) or (BLU29_RS14865) or (BLU29_RS14900).
Subsystem: N-acetylneuraminate and N-acetylmannosamine degradation II

- xanthine + NAD+ + H2O <-> urate + NADH + H+ in the cytosol. xanthine dehydrogenase molybdopterin binding subunit, encoded by (BLU29_RS10100) or (BLU29_RS10090).
Subsystem: caffeine degradation III (bacteria, via demethylation)

- xanthine + NAD+ + H2O <-> urate + NADH + H+ in the cytosol. xanthine dehydrogenase molybdopterin binding subunit, encoded by (BLU29_RS10100) or (BLU29_RS10090).
Subsystem: theophylline degradation

- an octanoyl-[acp] + a [lipoyl-carrier protein]-L-lysine -> a [lipoyl-carrier protein] N6-octanoyl-L-lysine + a soluble [acyl-carrier protein] + H+ in the cytosol. lipoyl(octanoyl) transferase LipB, encoded by BLU29_RS02525.
- 2 S-adenosyl-L-methionine + a [lipoyl-carrier protein] N6-octanoyl-L-lysine + an [Fe-S] cluster scaffold protein carrying a [4Fe-4S]+2 cluster + 6 H+ + 2 a reduced ferredoxin [iron-sulfur] cluster -> a [lipoyl-carrier protein]-N6-[(R)-dihydrolipoyl]-L-lysine + 2 5'-deoxyadenosine + 2 L-methionine + an [Fe-S] cluster scaffold protein + 2 S2- + 4 Fe2+ + 2 an oxidized ferredoxin [iron-sulfur] cluster in the cytosol. lipoyl synthase, encoded by BLU29_RS02530.
Subsystem: lipoate biosynthesis and incorporation I

- 2 S-adenosyl-L-methionine + a [lipoyl-carrier protein] N6-octanoyl-L-lysine + an [Fe-S] cluster scaffold protein carrying a [4Fe-4S]+2 cluster + 6 H+ + 2 a reduced ferredoxin [iron-sulfur] cluster -> a [lipoyl-carrier protein]-N6-[(R)-dihydrolipoyl]-L-lysine + 2 5'-deoxyadenosine + 2 L-methionine + an [Fe-S] cluster scaffold protein + 2 S2- + 4 Fe2+ + 2 an oxidized ferredoxin [iron-sulfur] cluster in the cytosol. lipoyl synthase, encoded by BLU29_RS02530.
Subsystem: lipoate biosynthesis and incorporation II

- an [MbtD non-ribosomal peptide synthase] + malonyl-CoA -> CoA + a malonyl-[MbtD non-ribosomal peptide synthase] in the cytosol. ACP S-malonyltransferase, encoded by BLU29_RS16190.
Subsystem: mycobactin biosynthesis

- acibenzolar-S-methyl + H2O -> acibenzolar + methanol in the cytosol. acibenzolar-S-methyl esterase, encoded by BLU29_RS03870.
- methylsalicylate + H2O -> H+ + salicylate + methanol in the cytosol. carboxylic ester hydrolase, encoded by BLU29_RS03870.
Subsystem: methylsalicylate degradation

- a 3,5,7,9,11,13,15-hepta-oxo-hexadecanoyl-[PKS-acp] + NADPH + H+ -> 9-hydroxy-3,5,7,11,13,15-hexaoxohexadecanoyl-[PKS-acp] + NADP+ in the cytosol. aldo/keto reductase, encoded by (BLU29_RS10205) or (BLU29_RS10530) or (BLU29_RS14985) or (BLU29_RS04970) or (BLU29_RS14640) or (BLU29_RS10370) or (BLU29_RS09370) or (BLU29_RS00390) or (BLU29_RS10470) or (BLU29_RS10340).
Subsystem: actinorhodin biosynthesis

- succinate [extracellular] + a plastoquinone [cytosol] -> fumarate [extracellular] + a plastoquinol [cytosol]. succinate dehydrogenase cytochrome b subunit, encoded by BLU29_RS05745.
Subsystem: succinate to plastoquinol oxidase

- leukotriene C4 + a proteinogenic amino acid -> an α-(γ-L-glutamyl)-L-amino acid + leukotriene D4 in the cytosol. gamma-glutamyltransferase, encoded by (BLU29_RS06815) or (BLU29_RS06485).
- leukotriene D4 + H2O -> glycine + leukotriene E4 in the cytosol. LTD4 dipeptidase, encoded by BLU29_RS10180.
Subsystem: leukotriene biosynthesis

- L-phenylalanine + dioxygen + a 5,6,7,8-tetrahydropteridine -> L-tyrosine + a 4a-hydroxytetrahydropteridine in the cytosol. phenylalanine 4-monooxygenase, encoded by BLU29_RS08765.
Subsystem: L-phenylalanine degradation I (aerobic)

- L-phenylalanine + dioxygen + a 5,6,7,8-tetrahydropteridine -> L-tyrosine + a 4a-hydroxytetrahydropteridine in the cytosol. phenylalanine 4-monooxygenase, encoded by BLU29_RS08765.
Subsystem: L-tyrosine biosynthesis IV

- UDP-N-acetyl-α-D-glucosamine + (S)-malate -> (S)-malyl N-acetyl-α-D-glucosaminide + UDP + H+ in the cytosol. N-acetyl-alpha-D-glucosaminyl L-malate synthase BshA, encoded by BLU29_RS09240.
Subsystem: bacillithiol biosynthesis

- (indol-3-yl)acetamide + H2O -> (indol-3-yl)acetate + ammonium in the cytosol. amidase, encoded by (BLU29_RS10695) or (BLU29_RS17000).
Subsystem: indole-3-acetate biosynthesis III (bacteria)

- (indol-3-yl)acetamide + H2O -> (indol-3-yl)acetate + ammonium in the cytosol. amidase, encoded by (BLU29_RS10695) or (BLU29_RS17000).
Subsystem: indole-3-acetate biosynthesis II

- (indol-3-yl)acetamide + H2O -> (indol-3-yl)acetate + ammonium in the cytosol. amidase, encoded by (BLU29_RS10695) or (BLU29_RS17000).
Subsystem: indole-3-acetate biosynthesis IV (bacteria)

- methylsalicylate + H2O -> H+ + salicylate + methanol in the cytosol. carboxylic ester hydrolase, encoded by BLU29_RS03870.
Subsystem: superpathway of methylsalicylate metabolism

- ATP + L-methionine + H2O -> S-adenosyl-L-methionine + phosphate + diphosphate in the cytosol. methionine adenosyltransferase, encoded by BLU29_RS15535.
Subsystem: 2'-deoxymugineic acid phytosiderophore biosynthesis

- ATP + L-methionine + H2O -> S-adenosyl-L-methionine + phosphate + diphosphate in the cytosol. methionine adenosyltransferase, encoded by BLU29_RS15535.
Subsystem: ethylene biosynthesis I (plants)

- ATP + L-methionine + H2O -> S-adenosyl-L-methionine + phosphate + diphosphate in the cytosol. methionine adenosyltransferase, encoded by BLU29_RS15535.
Subsystem: S-adenosyl-L-methionine biosynthesis

- L-serine + acetyl-CoA -> O-acetyl-L-serine + CoA in the cytosol. serine O-acetyltransferase, encoded by BLU29_RS00580.
Subsystem: N-3-oxalyl-L-2,3-diaminopropanoate biosynthesis

- L-serine + acetyl-CoA -> O-acetyl-L-serine + CoA in the cytosol. serine O-acetyltransferase, encoded by BLU29_RS00580.
Subsystem: D-cycloserine biosynthesis

- putrescine + S-adenosyl 3-(methylsulfanyl)propylamine <-> H+ + spermidine + S-methyl-5'-thioadenosine in the cytosol. fused MFS/spermidine synthase, encoded by BLU29_RS00020.
Subsystem: spermidine biosynthesis I

- H+ + H2O + (S)-1-pyrroline-5-carboxylate <-> L-glutamate-5-semialdehyde in the cytosol. L-glutamate 5-semialdehyde dehydratase (spontaneous), no gene assigned.
Subsystem: indolmycin biosynthesis

- succinate + CoA + ATP <-> succinyl-CoA + ADP + phosphate in the cytosol. ADP-forming succinate--CoA ligase subunit beta, encoded by (BLU29_RS02275) or (BLU29_RS02270).
Subsystem: pyruvate fermentation to acetate VI

- succinate + CoA + ATP <-> succinyl-CoA + ADP + phosphate in the cytosol. ADP-forming succinate--CoA ligase subunit beta, encoded by (BLU29_RS02275) or (BLU29_RS02270).
Subsystem: pyruvate fermentation to acetate V

- ATP + H+ + sulfate <-> adenosine 5'-phosphosulfate + diphosphate in the cytosol. sulfate adenylyltransferase subunit CysD, encoded by BLU29_RS07620.
- sulfite + 3 NADPH + 5 H+ -> hydrogen sulfide + 3 NADP+ + 3 H2O in the cytosol. sulfite reductase subunit alpha, encoded by (BLU29_RS00795) or (BLU29_RS07630) or (BLU29_RS12920).
Subsystem: assimilatory sulfate reduction III

- ATP + H+ + sulfate <-> adenosine 5'-phosphosulfate + diphosphate in the cytosol. sulfate adenylyltransferase subunit CysD, encoded by BLU29_RS07620.
Subsystem: dissimilatory sulfate reduction I (to hydrogen sufide))

- ATP + H+ + sulfate <-> adenosine 5'-phosphosulfate + diphosphate in the cytosol. sulfate adenylyltransferase subunit CysD, encoded by BLU29_RS07620.
Subsystem: sulfite oxidation III

- ATP + H+ + sulfate <-> adenosine 5'-phosphosulfate + diphosphate in the cytosol. sulfate adenylyltransferase subunit CysD, encoded by BLU29_RS07620.
Subsystem: assimilatory sulfate reduction II

- sulfite + 3 NADPH + 5 H+ -> hydrogen sulfide + 3 NADP+ + 3 H2O in the cytosol. sulfite reductase subunit alpha, encoded by (BLU29_RS00795) or (BLU29_RS07630) or (BLU29_RS12920).
Subsystem: assimilatory sulfate reduction I

- 2 superoxide + 2 H+ -> hydrogen peroxide + dioxygen in the cytosol. superoxide dismutase, encoded by (BLU29_RS12815) or (BLU29_RS02030).
Subsystem: superoxide radicals degradation

- thiamine phosphate + ATP -> thiamine diphosphate + ADP in the cytosol. thiamine-phosphate kinase, encoded by BLU29_RS00550.
Subsystem: thiamine salvage I

- thiamine phosphate + ATP -> thiamine diphosphate + ADP in the cytosol. thiamine-phosphate kinase, encoded by BLU29_RS00550.
Subsystem: thiamine salvage II

- thiamine phosphate + ATP -> thiamine diphosphate + ADP in the cytosol. thiamine-phosphate kinase, encoded by BLU29_RS00550.
Subsystem: thiamine diphosphate biosynthesis I (E. coli)

- thiamine phosphate + ATP -> thiamine diphosphate + ADP in the cytosol. thiamine-phosphate kinase, encoded by BLU29_RS00550.
Subsystem: thiamine diphosphate biosynthesis II (Bacillus)

- a 2,3,4-saturated fatty acyl CoA + H2O -> a 2,3,4-saturated fatty acid + CoA + H+ in the cytosol. acyl-CoA hydrolase, encoded by (BLU29_RS06640) or (BLU29_RS06140) or (BLU29_RS06685) or (BLU29_RS15740).
Subsystem: acyl-CoA hydrolysis

- an oxidized thioredoxin + NADPH + H+ -> a reduced thioredoxin + NADP+ in the cytosol. thioredoxin-disulfide reductase, encoded by BLU29_RS10175.
Subsystem: thioredoxin pathway

- L-threonine -> 2-oxobutanoate + ammonium in the cytosol. threonine ammonia-lyase, encoded by BLU29_RS07340.
Subsystem: L-threonine degradation V

- L-threonine + NAD+ -> L-2-amino-3-oxobutanoate + NADH + H+ in the cytosol. L-threonine 3-dehydrogenase, encoded by BLU29_RS00090.
- L-2-amino-3-oxobutanoate + H+ -> aminoacetone + CO2 in the cytosol. L-2-amino-3-oxobutanoate decarboxylation (spontaneous), no gene assigned.
Subsystem: L-threonine degradation III (to methylglyoxal)

- L-threonine + NAD+ -> L-2-amino-3-oxobutanoate + NADH + H+ in the cytosol. L-threonine 3-dehydrogenase, encoded by BLU29_RS00090.
- L-2-amino-3-oxobutanoate + H+ -> aminoacetone + CO2 in the cytosol. L-2-amino-3-oxobutanoate decarboxylation (spontaneous), no gene assigned.
Subsystem: aminopropanol phosphate biosynthesis II

- α,α-trehalose + H2O -> β-D-glucopyranose + α-D-glucopyranose in the cytosol. alpha,alpha-trehalase, encoded by BLU29_RS07715.
Subsystem: trehalose degradation II (cytosolic)

- D-glyceraldehyde 3-phosphate <-> glycerone phosphate in the cytosol. triose-phosphate isomerase, encoded by BLU29_RS18480.
Subsystem: sucrose degradation V (sucrose alpha-glucosidase)

- UDP-α-D-glucuronate + H+ -> UDP-α-D-xylose + CO2 in the cytosol. bifunctional UDP-4-keto-pentose/UDP-xylose synthase, encoded by BLU29_RS02120.
Subsystem: UDP-alpha-D-xylose biosynthesis

- UDP-α-D-glucose <-> UDP-α-D-galactose in the cytosol. UDP-glucose 4-epimerase GalE, encoded by BLU29_RS16245.
Subsystem: superpathway of UDP-glucose-derived O-antigen building blocks biosynthesis

- UDP-α-D-glucose <-> UDP-α-D-galactose in the cytosol. UDP-glucose 4-epimerase GalE, encoded by BLU29_RS16245.
Subsystem: mycolyl-arabinogalactan-peptidoglycan complex biosynthesis

- UDP-α-D-glucose <-> UDP-α-D-galactose in the cytosol. UDP-glucose 4-epimerase GalE, encoded by BLU29_RS16245.
Subsystem: colanic acid building blocks biosynthesis

- UDP-α-D-glucose <-> UDP-α-D-galactose in the cytosol. UDP-glucose 4-epimerase GalE, encoded by BLU29_RS16245.
Subsystem: UDP-alpha-D-galactose biosynthesis

- UDP-α-D-glucose + H2O + 2 NAD+ -> UDP-α-D-glucuronate + 2 NADH + 3 H+ in the cytosol. UDP-glucose 6-dehydrogenase, encoded by (BLU29_RS00980) or (BLU29_RS11535).
Subsystem: teichuronic acid biosynthesis (B. subtilis 168)

- UDP-α-D-glucose + H2O + 2 NAD+ -> UDP-α-D-glucuronate + 2 NADH + 3 H+ in the cytosol. UDP-glucose 6-dehydrogenase, encoded by (BLU29_RS00980) or (BLU29_RS11535).
Subsystem: UDP-alpha-D-glucuronate biosynthesis (from UDP-glucose)

- 5-phospho-α-D-ribose 1-diphosphate + uracil -> diphosphate + UMP in the cytosol. bifunctional pyr operon transcriptional regulator/uracil phosphoribosyltransferase PyrR, encoded by (BLU29_RS06860) or (BLU29_RS00525).
Subsystem: pyrimidine nucleobases salvage I

- uroporphyrinogen-III + 4 H+ -> coproporphyrinogen III + 4 CO2 in the cytosol. uroporphyrinogen decarboxylase, encoded by BLU29_RS00225.
Subsystem: heme b biosynthesis IV (Gram-positive bacteria)

- (S)-ureidoglycine + H2O -> (S)-ureidoglycolate + ammonium in the cytosol. (S)-ureidoglycine aminohydrolase, encoded by BLU29_RS10085.
Subsystem: allantoin degradation to glyoxylate II

- xanthosine + phosphate <-> xanthine + α-D-ribose-1-phosphate in the cytosol. purine-nucleoside phosphorylase, encoded by (BLU29_RS02005) or (BLU29_RS07970).
- xanthine + 5-phospho-α-D-ribose 1-diphosphate -> XMP + diphosphate in the cytosol. xanthine phosphoribosyltransferase, encoded by BLU29_RS03305.
Subsystem: xanthine and xanthosine salvage

- α-D-xylopyranose <-> α-D-xylulofuranose in the cytosol. xylose isomerase, encoded by (BLU29_RS05435) or (BLU29_RS10595).
- D-xylulose + ATP -> H+ + D-xylulose 5-phosphate + ADP in the cytosol. xylulokinase, encoded by BLU29_RS10590.
Subsystem: D-xylose degradation I

- D-xylulose + ATP -> H+ + D-xylulose 5-phosphate + ADP in the cytosol. xylulokinase, encoded by BLU29_RS10590.
Subsystem: D-arabitol degradation

- D-xylulose + ATP -> H+ + D-xylulose 5-phosphate + ADP in the cytosol. xylulokinase, encoded by BLU29_RS10590.
Subsystem: xylitol degradation